Aromatic Compound degradation in an organism or community that the file does not name
Subsystem of SRR9206441.asm1 (Gibbons-Lab/2021_microbiome_course_data), a genome-scale metabolic model of an organism or community that the file does not name. It holds 4 reactions and 3 genes.
The model file names no subsystems; reactions are grouped by the subsystem or pathway that their identifiers have in BiGG, VMH, KEGG or MetaCyc, so a group may be only a fragment of its pathway.

1. Benzylsuccinate synthase, EC 4.1.99.11
   Fumarate + Toluene <-> Benzylsuccinate  (cytosol)
   Genes: k141_2444_5

2. 2-[hydroxy(phenyl)methyl]-succinyl-CoA dehydrogenase
   (Hydroxymethylphenyl)succinyl-CoA + Nicotinamide adenine dinucleotide <-> H+ + Nicotinamide adenine dinucleotide - reduced + O-Succinylbenzoyl-CoA  (cytosol)
   Genes: k141_789_13

3. Benzoylsuccinyl-CoA thiolase
   Coenzyme A + 4 H+ + O-Succinylbenzoyl-CoA <-> Benzoyl-CoA + Succinyl-CoA  (cytosol)

4. Succinyl:benzoate CoA transferase
   Benzoate + 4 H+ + Succinyl-CoA <-> Benzoyl-CoA + Succinate  (cytosol)
   Genes: k141_1539_3

Genes: k141_2444_5, k141_789_13, k141_1539_3